AGORA2 Salmonella enterica subsp enterica serovar Agona str 45 E 09: Unassigned
Organism: Salmonella enterica subsp enterica serovar Agona str 45 E 09
6 reactions and 15 genes.

reaction | equation | compartment | EC | gene rule | PMID
Oxaloacetate Decarboxylase | H+ + Oxaloacetate => CO2 + Pyruvate | cytosol | 1.1.1.38, 1.1.1.40, 4.1.1.-, 4.1.1.3 | (SA45_RS27120 or SA45_RS24350 or SA45_RS12430) or SA45_RS13455 | -
Propanoate:CoA ligase (AMP-forming) irreversible | ATP + H+ + Propionate => Propinol adenylate + Diphosphate | cytosol | - | WP_000083877.1 or SA45_RS21000 | -
Propinol Adenylate:Coa Ligase (AMP-Forming) Ec:6.2.1.17 Ec:6.2.1.1 | Propinol adenylate + CoA <=> AMP + H+ + Propanoyl-CoA | cytosol | 6.2.1.17 | SA45_RS21000 or WP_000083877.1 | -
ATP:(R)-Glycerate 3-Phosphotransferase Ec:2.7.1.31 | ATP + D-glycerate => 3-Phospho-D-glycerate + ADP + H+ | cytosol | 2.7.1.31 | (SA45_RS13255 or WP_000706369.1 or SA45_RS07845 or WP_000706487.1 or WP_000706331.1 or SA45_RS14600) or (SA45_RS27060 or SA45_RS24900) | -
Isocitrate:NADP+ Oxidoreductase (Decarboxylating) Ec:1.1.1.42 | Isocitrate + NADP+ <=> oxalatosuccinate(3-) + H+ + NADPH | cytosol | 1.1.1.42 | SA45_RS15600 | -
Oxalosuccinate:NADP+ Oxidoreductase (Decarboxylating) Ec:1.1.1.42 | oxalatosuccinate(3-) + H+ => 2-Oxoglutarate + CO2 | cytosol | 1.1.1.42 | SA45_RS15600 | -